alpha-Linolenic acid metabolism in Escherichia coli O157:H7 (strain EC4115 / EHEC)
Subsystem of Path2Models BMID000000141742, a genome-scale metabolic model of Escherichia coli O157:H7 (strain EC4115 / EHEC). It holds 9 reactions and 8 genes.
The model assigns no subsystems; reactions are grouped by the KEGG pathway of their KEGG reaction, so a group may be only a fragment of its pathway. Arrows are two-way because the pipeline did not curate directions.

1. R07899 (MNXR17658_i), EC 2.3.1.16
   CoA + OPC4-3-ketoacyl-CoA <=> acetyl-CoA(4-) + jasmonoyl-CoA  (intracellular)
   Genes: ECH74115_3485 or ECH74115_5284 or MetaCyc_GHOB_3477_MONOMER or MetaCyc_GHOB_5264_MONOMER

2. R07902 (MNXR60559_i), EC 3.1.2.20, 3.2.1.-
   H2O + jasmonoyl-CoA <=> H(+) + CoA + (+)-7-iso-jasmonate  (intracellular)
   Genes: MetaCyc_GHOB_537_MONOMER

3. R07895 (MNXR17654_i), EC 2.3.1.16
   CoA + OPC6-3-ketoacyl-CoA <=> acetyl-CoA(4-) + OPC4-CoA  (intracellular)
   Genes: ECH74115_3485 or ECH74115_5284 or MetaCyc_GHOB_3477_MONOMER or MetaCyc_GHOB_5264_MONOMER

4. R07891 (MNXR17650_i), EC 2.3.1.16
   CoA + OPC8-3-ketoacyl-CoA <=> acetyl-CoA(4-) + OPC6-CoA  (intracellular)
   Genes: ECH74115_3485 or ECH74115_5284 or MetaCyc_GHOB_3477_MONOMER or MetaCyc_GHOB_5264_MONOMER

5. R07859 (MNXR48832_i), EC 3.1.1.4
   alpha-linolenate + 1-acylglycerophosphocholine <=> a 1,2-diacyl-sn-glycero-3-phosphocholine + H2O  (intracellular)
   Genes: ECH74115_5262

6. R07860 (MNXR60536_i), EC 3.1.1.32
   2-acylglycerophosphocholine + alpha-linolenate <=> a 1,2-diacyl-sn-glycero-3-phosphocholine + H2O  (intracellular)
   Genes: ECH74115_5262

7. R07898 (MNXR17657_i), EC 1.1.1.211, 1.1.1.35
   H(+) + NADH(2-) + OPC4-3-ketoacyl-CoA <=> OPC4-3-hydroxyacyl-CoA + NAD(+)  (intracellular)
   Genes: MetaCyc_GHOB_3476_MONOMER or MetaCyc_GHOB_5265_MONOMER

8. R07894 (MNXR17653_i), EC 1.1.1.211, 1.1.1.35
   H(+) + NADH(2-) + OPC6-3-ketoacyl-CoA <=> OPC6-3-hydroxyacyl-CoA + NAD(+)  (intracellular)
   Genes: MetaCyc_GHOB_3476_MONOMER or MetaCyc_GHOB_5265_MONOMER

9. R07890 (MNXR17649_i), EC 1.1.1.211, 1.1.1.35
   H(+) + NADH(2-) + OPC8-3-ketoacyl-CoA <=> OPC8-3-hydroxyacyl-CoA + NAD(+)  (intracellular)
   Genes: MetaCyc_GHOB_3476_MONOMER or MetaCyc_GHOB_5265_MONOMER